Achromobacter xylosoxidans GCA_036035015.1 (cristalzucsd/Achromobacter_xylosoxidans): Arginine and proline metabolism
Organism: Achromobacter xylosoxidans
35 reactions and 32 genes.
The model file names no subsystems; reactions are grouped by the subsystem or pathway that their identifiers have in BiGG, VMH, KEGG or MetaCyc, so a group may be only a fragment of its pathway.

1. Acetylornithine deacetylase (ACODA), EC 3.5.1.16, 3.5.1.14
   N2-Acetyl-L-ornithine + H2O -> Acetate + Ornithine  (cytoplasm)
   Genes: G_MEC6408606__46__1 or G_MEC6408155__46__1
   Rhea 15941, 15942; KEGG R00669; MetaNetX MNXR95377

2. Ornithine carbamoyltransferase (OCBT), EC 2.1.3.3
   Carbamoyl phosphate + Ornithine <-> L-Citrulline + H+ + Phosphate  (cytoplasm)
   Genes: G_MEC6412160__46__1
   Rhea 19514, 19516; KEGG R01398; MetaNetX MNXR102137

3. Argininosuccinate synthase (ARGSS), EC 6.3.4.5
   L-Citrulline + L-Aspartate + ATP -> H+ + N(omega)-(L-Arginino)succinate + Diphosphate + AMP  (cytoplasm)
   Genes: G_MEC6412167__46__1
   Rhea 10933, 10935; KEGG R01954; MetaNetX MNXR138060

4. Argininosuccinate lyase (ARGSL), EC 4.3.2.1
   N(omega)-(L-Arginino)succinate <-> L-Arginine + Fumarate  (cytoplasm)
   Genes: G_MEC6413174__46__1 or G_MEC6409364__46__1
   Rhea 24021, 24020; KEGG R01086; MetaNetX MNXR138059

5. Arginine decarboxylase (ARGDC), EC 4.1.1.19
   H+ + L-Arginine -> Agmatine + CO2  (cytoplasm)
   Genes: G_MEC6409428__46__1
   Rhea 17641, 17642; KEGG R00566; MetaNetX MNXR95940

6. Agmatinase (AGMT), EC 3.5.3.11
   H2O + Agmatine -> Urea + Putrescine  (cytoplasm)
   Genes: G_MEC6408451__46__1
   Rhea 13929, 13931; KEGG R01157; MetaNetX MNXR95554

7. Spermidine synthase (SPMS), EC 2.5.1.16
   S-Adenosylmethioninamine + Putrescine -> H+ + 5-Methylthioadenosine + Spermidine  (cytoplasm)
   Genes: G_MEC6410135__46__1
   Rhea 12724, 12721; KEGG R01920; MetaNetX MNXR95860

8. Spermidine acetyltransferase (SPMDAT1), EC 2.3.1.57
   Acetyl-CoA + Spermidine -> H+ + N1-Acetylspermidine + Coenzyme A  (cytoplasm)
   Genes: G_MEC6413189__46__1
   Rhea 28153, 28151; MetaNetX MNXR104491

9. Spermidine acetyltransferase (N8) (SPMDAT2), EC 2.6.1.29, 2.3.1.57
   Acetyl-CoA + Spermidine -> H+ + N8-Acetylspermidine + Coenzyme A  (cytoplasm)
   Genes: G_MEC6413189__46__1
   Rhea 28272, 28273; MetaNetX MNXR104492

10. Glutathionylspermidine synthetase (GSPMDS), EC 6.3.1.8, 6.3.1.9
   Reduced glutathione + ATP + Spermidine -> H+ + ADP + Phosphate + Glutathionylspermidine  (cytoplasm)
   Genes: G_MEC6408210__46__1
   Rhea 21272, 21273; KEGG R01917; MetaNetX MNXR100438

11. Glutathionylspermidine amidase (GSPMDA), EC 3.5.1.-, 3.5.1.78
   Glutathionylspermidine + H2O -> Reduced glutathione + Spermidine  (cytoplasm)
   Genes: G_MEC6408210__46__1
   Rhea 17175, 17173; KEGG R01918; MetaNetX MNXR100437

12. Putrescine Transaminase (PTRCTA), EC 2.6.1.29, 2.6.1.82
   2-Oxoglutarate + Putrescine -> 4-Aminobutanal + L-Glutamate  (cytoplasm)
   Genes: G_MEC6412159__46__1
   Rhea 23817, 23819; KEGG R01155; MetaNetX MNXR103337

13. Aminobutyraldehyde dehydrogenase (ABUTD), EC 1.2.1.19, 1.2.1.3, 1.2.1.-
   4-Aminobutanal + Nicotinamide adenine dinucleotide + H2O -> 2 H+ + 4-Aminobutanoate + Nicotinamide adenine dinucleotide - reduced  (cytoplasm)
   Genes: G_MEC6413731__46__1
   Rhea 19108, 19105; KEGG R02549; MetaNetX MNXR95191

14. 4-aminobutyrate transaminase (ABTA), EC 2.6.1.19
   2-Oxoglutarate + 4-Aminobutanoate -> L-Glutamate + Succinic semialdehyde  (cytoplasm)
   Genes: G_MEC6410419__46__1
   Rhea 23353, 23352; KEGG R01648; MetaNetX MNXR95186

15. Acetylornithine transaminase (ACOTA), EC 2.6.1.11
   2-Oxoglutarate + N2-Acetyl-L-ornithine <-> N-Acetyl-L-glutamate 5-semialdehyde + L-Glutamate  (cytoplasm)
   Genes: G_MEC6408649__46__1 or G_MEC6412159__46__1
   Rhea 18051, 18050; KEGG R02283; MetaNetX MNXR95388

16. N-acetyl-g-glutamyl-phosphate reductase (AGPR), EC 1.2.1.38
   N-Acetyl-L-glutamate 5-semialdehyde + Phosphate + Nicotinamide adenine dinucleotide phosphate <-> H+ + Nicotinamide adenine dinucleotide phosphate - reduced + N-Acetyl-L-glutamyl 5-phosphate  (cytoplasm)
   Genes: G_MEC6408056__46__1 or G_MEC6411550__46__1 or G_MEC6411550__46__1
   Rhea 21590, 21591; KEGG R03443; MetaNetX MNXR95530

17. N-acetylglutamate synthase (ACGS), EC 2.3.1.1
   Acetyl-CoA + L-Glutamate -> H+ + N-Acetyl-L-glutamate + Coenzyme A  (cytoplasm)
   Genes: G_MEC6412137__46__1 or G_MEC6412137__46__1
   Rhea 24295, 24292; KEGG R00259; MetaNetX MNXR95259

18. Acetylglutamate kinase (ACGK), EC 2.7.2.8
   ATP + N-Acetyl-L-glutamate -> ADP + N-Acetyl-L-glutamyl 5-phosphate  (cytoplasm)
   Genes: G_MEC6409047__46__1
   Rhea 14632, 14631; KEGG R02649; MetaNetX MNXR95256

19. Glutamate 5-kinase (GLU5K), EC 2.7.2.11
   ATP + L-Glutamate -> ADP + L-Glutamate 5-phosphate  (cytoplasm)
   Genes: G_MEC6409127__46__1
   Rhea 14878, 14880; KEGG R00239; MetaNetX MNXR100277

20. Glutamate-5-semialdehyde dehydrogenase (G5SD), EC 1.2.1.41
   H+ + Nicotinamide adenine dinucleotide phosphate - reduced + L-Glutamate 5-phosphate -> Phosphate + Nicotinamide adenine dinucleotide phosphate + L-Glutamate 5-semialdehyde  (cytoplasm)
   Genes: G_MEC6410086__46__1
   Rhea 19541, 19543; KEGG R03313; MetaNetX MNXR99896

21. L-glutamate 5-semialdehyde dehydratase (spontaneous) (G5SADs)
   L-Glutamate 5-semialdehyde -> H+ + 1-Pyrroline-5-carboxylate + H2O  (cytoplasm)
   Genes: none (spontaneous)
   Rhea 28237, 28234; KEGG R03314; MetaNetX MNXR99897

22. Pyrroline-5-carboxylate reductase (P5CR), EC 1.5.1.2
   2 H+ + 1-Pyrroline-5-carboxylate + Nicotinamide adenine dinucleotide phosphate - reduced -> Nicotinamide adenine dinucleotide phosphate + L-Proline  (cytoplasm)
   Genes: G_MEC6411820__46__1 or G_MEC6409250__46__1
   Rhea 14111, 14112; KEGG R01251; MetaNetX MNXR102302

23. Proline dehydrogenase (q8) (PROD3)
   Ubiquinone-8 + L-Proline -> H+ + Ubiquinol-8 + 1-Pyrroline-5-carboxylate  (cytoplasm)
   Genes: G_MEC6410866__46__1

24. 1-pyrroline-5-carboxylate dehydrogenase (P5CD), EC 1.5.1.12, 1.2.1.88
   Nicotinamide adenine dinucleotide + 1-Pyrroline-5-carboxylate + 2 H2O -> H+ + L-Glutamate + Nicotinamide adenine dinucleotide - reduced  (cytoplasm)
   Genes: G_MEC6410866__46__1
   Rhea 16417, 16418; KEGG R00707; MetaNetX MNXR102301

25. Succinate-semialdehyde dehydrogenase (NAD) (SSALx), EC 1.2.1.16, 1.2.1.24
   Nicotinamide adenine dinucleotide + H2O + Succinic semialdehyde -> 2 H+ + Succinate + Nicotinamide adenine dinucleotide - reduced  (cytoplasm)
   Genes: G_MEC6410418__46__1
   Rhea 13218, 13219; KEGG R00713; MetaNetX MNXR104540

26. Succinate-semialdehyde dehydrogenase (NADP) (SSALy), EC 1.2.1.79, 1.2.1.16
   Nicotinamide adenine dinucleotide phosphate + H2O + Succinic semialdehyde -> 2 H+ + Succinate + Nicotinamide adenine dinucleotide phosphate - reduced  (cytoplasm)
   Genes: G_MEC6410418__46__1
   Rhea 13216, 13215; KEGG R00714; MetaNetX MNXR104541

27. Gamma-hydroxybutyrate dehydrogenase (NADH) (GHBDHx), EC 1.1.1.61
   H+ + Nicotinamide adenine dinucleotide - reduced + Succinic semialdehyde <-> Gamma-hydroxybutyrate + Nicotinamide adenine dinucleotide  (cytoplasm)
   Genes: G_MEC6412044__46__1
   Rhea 23948, 23950; KEGG R01644; MetaNetX MNXR100140

28. Ornithine Decarboxylase (ORNDC), EC 4.1.1.17
   H+ + Ornithine -> Putrescine + CO2  (cytoplasm)
   Genes: G_MEC6409428__46__1
   Rhea 22964, 22967; KEGG R00670; MetaNetX MNXR102209

29. Succinylornithine transaminase (SOTA), EC 2.6.1.81
   2-Oxoglutarate + N2-Succinyl-L-ornithine -> N2-Succinyl-L-glutamate 5-semialdehyde + L-Glutamate  (cytoplasm)
   Genes: G_MEC6408649__46__1
   Rhea 16954, 16953; KEGG R04217; MetaNetX MNXR104477

30. Succinylglutamic semialdehyde dehydrogenase (SGSAD), EC 1.2.1.71
   N2-Succinyl-L-glutamate 5-semialdehyde + Nicotinamide adenine dinucleotide + H2O -> 2 H+ + N2-Succinyl-L-glutamate + Nicotinamide adenine dinucleotide - reduced  (cytoplasm)
   Genes: G_MEC6408416__46__1
   Rhea 10813, 10812; KEGG R05049; MetaNetX MNXR104368

31. Carbamoyl-phosphate synthase (glutamine-hydrolysing) (CBPS), EC 6.3.5.5
   2 ATP + L-Glutamine + Bicarbonate + H2O -> 2 H+ + 2 ADP + Phosphate + L-Glutamate + Carbamoyl phosphate  (cytoplasm)
   Genes: G_MEC6410006__46__1 and G_MEC6410005__46__1
   Rhea 18635, 18633; KEGG R00575; MetaNetX MNXR96485

32. Arginine decarboxylase (ARGDCpp), EC 4.1.1.19
   H+ + L-Arginine -> Agmatine + CO2  (periplasm)
   Genes: G_MEC6409428__46__1
   Rhea 17641, 17642; KEGG R00566; MetaNetX MNXR95940

33. Aminopeptidase (pro-gly) (AMPTASEPG)
   L-Prolinylglycine + H2O -> Glycine + L-Proline  (cytoplasm)
   Genes: G_MEC6412244__46__1 or G_MEC6412545__46__1
   Rhea 28802, 28799; MetaNetX MNXR95829

34. Adenosylmethionine decarboxylase (ADMDC), EC 4.1.1.50
   H+ + S-Adenosyl-L-methionine -> S-Adenosylmethioninamine + CO2  (cytoplasm)
   Genes: G_MEC6410140__46__1
   Rhea 15982, 15983; KEGG R00178; MetaNetX MNXR95455

35. Aminopropylcadaverine synthase (APCS), EC 2.5.1.16
   1,5-Diaminopentane + S-Adenosylmethioninamine -> H+ + 5-Methylthioadenosine + N-3-aminopropyl-1,5-diaminopentane  (cytoplasm)
   Genes: G_MEC6410135__46__1
   Rhea 33387, 33389; KEGG R08359; MetaNetX MNXR95867